AGORA 1.03 Dermacoccus nishinomiyaensis, a genome-scale metabolic model of Dermacoccus nishinomiyaensis: subsystems with one or two reactions

1. Alanyl Aminopeptidase (Cys-Gly), EC 3.4.11.1, 3.4.11.2, 3.4.11.23
   L-cysteinylglycine + Water → L-cysteine + Glycine  (cytosol)
   Genes: (g.244937.CDS.1728 or g.244937.CDS.461 or g.244937.CDS.1257) or g.244937.CDS.1102 or g.244937.CDS.1689 or (g.244937.CDS.1111 or g.244937.CDS.2689 or g.244937.CDS.53)
2. 5-Oxoproline Amidohydrolase (ATP-Hydrolysing) (Ir)
   5-oxoprolinate + ATP + 2 Water → ADP + L-glutamate(1-) + proton + hydrogenphosphate  (cytosol)
   Genes: g.244937.CDS.2158
Subsystem: Glutathione metabolism

1. Acylamide aminohydrolase
   Benzamide + Water → benzoate + Ammonium  (cytosol)
   Genes: g.244937.CDS.176
Subsystem: Aminobenzoate degradation

1. Glucose-1-Phosphate Thymidylyltransferase, EC 2.7.7.24
   dTTP + D-Glucose 1-phosphate + proton → dTDP-glucose(2-) + Diphosphate  (cytosol)
   Genes: g.244937.CDS.16
2. DTDPglucose 4, 6-Dehydratase, EC 4.2.1.46
   dTDP-glucose(2-) → dTDP-4-dehydro-6-deoxy-alpha-D-glucose(2-) + Water  (cytosol)
   Genes: g.244937.CDS.1172 or g.244937.CDS.136
Subsystem: Nucleotide sugar metabolism

1. glutamyl-tRNA reductase, EC 1.2.1.70
   L-Glutamyl-tRNA(Glu) + proton + Nicotinamide adenine dinucleotide phosphate - reduced → L-Glutamate 1-semialdehyde + Nicotinamide adenine dinucleotide phosphate + tRNA (Glu)  (cytosol)
   Genes: g.244937.CDS.2790
2. Glutamyl-tRNA synthetase, EC 6.1.1, 6.1.1.17, 6.1.1.24
   ATP + L-glutamate(1-) + tRNA (Glu) → AMP + L-Glutamyl-tRNA(Glu) + Diphosphate  (cytosol)
   Genes: g.244937.CDS.1041
Subsystem: tRNA Charging

1. GTP Cyclohydrolase I, EC 3.5.4.16
   GTP + Water → 7,8-dihydroneopterin 3-triphosphate(4-) + Formate + proton  (cytosol)
   Genes: g.244937.CDS.2255
2. Tetrahydrobiopterin-4A-Carbinolamine Dehydratase
   4a-hydroxytetrahydrobiopterin → 6,7-dihydrobiopterin + Water  (cytosol)
   Genes: g.244937.CDS.1690
Subsystem: Tetrahydrobiopterin metabolism

1. isochorismatase, EC 3.3.2.1
   Water + Isochorismate → 2,3-Dihydro-2,3-dihydroxybenzoate + pyruvate  (cytosol)
   Genes: g.244937.CDS.282
Subsystem: Biosynthesis of siderophore group nonribosomal peptides

1. Isopentenyl-Diphosphate D-Isomerase, EC 5.3.3.2
   Isopentenyl diphosphate ⇌ Dimethylallyl diphosphate  (cytosol)
   Genes: g.244937.CDS.563
2. Mevalonate Kinase (ATP) Cytosol
   ATP + (R)-mevalonate → (R)-5-phosphonatomevalonate(3-) + ADP + proton  (cytosol)
   Genes: g.244937.CDS.14
Subsystem: Squalene and cholesterol synthesis

1. Nitrate reductase (Ubiquinol-8)
   2 proton [cytosol] + Nitrate [cytosol] + Ubiquinol-8 [cytosol] → Water [cytosol] + 2 proton [extracellular space] + Nitrite [cytosol] + Ubiquinone-8 [cytosol]
   Genes: g.244937.CDS.783
2. Nitrate reductase (Menaquinol-8)
   2 proton [cytosol] + Menaquinol 8 [cytosol] + Nitrate [cytosol] → Water [cytosol] + 2 proton [extracellular space] + Menaquinone 8 [cytosol] + Nitrite [cytosol]
   Genes: (g.244937.CDS.370 or g.244937.CDS.122) or g.244937.CDS.783
Subsystem: Nitrogen metabolism

1. Retinol Dehydrogenase (All-Trans), EC 1.1.1.1, 1.1.1.105
   Nicotinamide adenine dinucleotide + All-trans-Retinol ⇌ proton + Nicotinamide adenine dinucleotide - reduced + All-trans-Retinal  (cytosol)
   Genes: g.244937.CDS.1190 or g.244937.CDS.848 or g.244937.CDS.568 or g.244937.CDS.52 or g.244937.CDS.2670 or g.244937.CDS.330
Subsystem: Vitamin A metabolism

1. Palmitoyl Coenzyme A Hydrolase
   choloyl-CoA(4-) + Water → Cholate + Coenzyme A + proton  (cytosol)
   Genes: g.244937.CDS.722
2. Alcohol Dehydrogenase Bile Acid Biosynthesis
   Nicotinamide adenine dinucleotide + 5beta-cholestane-3alpha,7alpha,26-triol ⇌ proton + Nicotinamide adenine dinucleotide - reduced + 3alpha,7alpha-dihydroxy-5beta-cholestan-26-al  (cytosol)
   Genes: g.244937.CDS.330 or g.244937.CDS.2670 or g.244937.CDS.52 or g.244937.CDS.568 or g.244937.CDS.848 or g.244937.CDS.1190
Subsystem: Bile acid synthesis

1. Sedoheptulose 1,7-bisphosphate 1-phosphohydrolase
   Water + Sedoheptulose 1,7-bisphosphate → hydrogenphosphate + Sedoheptulose 7-phosphate  (cytosol)
   Genes: g.244937.CDS.1590
Subsystem: Carbon fixation in photosynthetic organisms

1. Peptide-methionine thioredoxin-disulfide S-oxidoreductase
   Water + Peptide-L-methionine + Oxidized thioredoxin ⇌ Peptide-L-methionine (R)-S-oxide + Reduced thioredoxin  (cytosol)
   Genes: g.244937.CDS.1052
Subsystem: Others

1. ATP:Pantothenate 4-Phosphotransferase, EC 2.7.1.33
   N-[(R)-pantothenoyl]-L-cysteinate + ATP ⇌ N-((R)-4-Phosphopantothenoyl)-L-cysteine + ADP + proton  (cytosol)
   Genes: g.244937.CDS.2030
Subsystem: CoA catabolism